Lactobacillus plantarum strain 8 PA 3 (Tjmoutinho/Lactobacillus): Alanine, aspartate and glutamate metabolism
Organism: Lactiplantibacillus plantarum
14 reactions and 20 genes.
The model file names no subsystems; reactions are grouped by the subsystem or pathway that their identifiers have in BiGG, VMH, KEGG or MetaCyc, so a group may be only a fragment of its pathway.

- H2O + NADP + 4-Oxobutanoate -> NADPH + Succinate + 2 H+ in the cytosol. Succinate-semialdehyde:NADP+ oxidoreductase (EC 1.2.1.16, 1.2.1.79), encoded by 1590_._545_._peg_._2228.
- H2O + N-Acetyl-L-aspartate <-> Acetate + L-Aspartate in the cytosol. N-Acetyl-L-aspartate amidohydrolase (EC 3.5.1.15), encoded by 1590_._545_._peg_._124.
- H2O + ATP + L-Aspartate + L-Glutamine -> PPi + AMP + L-Glutamate + 2 H+ + L-Asparagine in the cytosol. L-aspartate:L-glutamine amido-ligase (AMP-forming) (EC 6.3.5.4), encoded by 1590_._545_._peg_._1051 or 1590_._545_._peg_._2234.
- ATP + NH3 + L-Glutamate -> ADP + Phosphate + L-Glutamine + H+ in the cytosol. L-Glutamate:ammonia ligase (ADP-forming) (EC 6.3.1.2), encoded by 1590_._545_._peg_._2644.
- H2O + NADP + L-Glutamate <-> NADPH + NH3 + 2-Oxoglutarate + H+ in the cytosol. L-Glutamate:NADP+ oxidoreductase (deaminating) (EC 1.4.1.3, 1.4.1.4), encoded by 1590_._545_._peg_._259.
- 2-Oxoglutarate + L-Aspartate <-> L-Glutamate + Oxaloacetate in the cytosol. L-Aspartate:2-oxoglutarate aminotransferase (EC 2.6.1.1), encoded by 1590_._545_._peg_._1147 or 1590_._545_._peg_._1436 or 1590_._545_._peg_._2792 or 1590_._545_._peg_._3184 or 1590_._545_._peg_._3186 or 1590_._545_._peg_._3226 or 1590_._545_._peg_._3227.
- L-Glutamate + H+ -> CO2 + GABA in the cytosol. L-glutamate 1-carboxy-lyase (4-aminobutanoate-forming) (EC 4.1.1.15), encoded by 1590_._545_._peg_._2473.
- H2O + L-Asparagine -> NH3 + L-Aspartate in the cytosol. L-Asparagine amidohydrolase (EC 3.5.1.1, 3.5.1.38), encoded by 1590_._545_._peg_._3271.
- ATP + NH3 + L-Aspartate -> PPi + AMP + 2 H+ + L-Asparagine in the cytosol. L-Aspartate:ammonia ligase (AMP-forming) (EC 6.3.1.1, 6.3.5.4), encoded by 1590_._545_._peg_._1071.
- ATP + L-Aspartate + Citrulline <-> PPi + AMP + 2 H+ + L-Argininosuccinate in the cytosol. L-Citrulline:L-aspartate ligase (AMP-forming) (EC 6.3.4.5), encoded by 1590_._545_._peg_._1236.
- L-Argininosuccinate <-> L-Arginine + Fumarate in the cytosol. 2-(Nomega-L-arginino)succinate arginine-lyase (fumarate-forming) (EC 4.3.2.1), encoded by 1590_._545_._peg_._1235.
- L-Aspartate <-> NH3 + Fumarate in the cytosol. L-Aspartate ammonia-lyase (EC 3.5.1.38, 4.3.1.1), encoded by 1590_._545_._peg_._760.
- H2O + NAD + 4-Oxobutanoate -> NADH + Succinate + 2 H+ in the cytosol. Succinate-semialdehyde:NAD+ oxidoreductase (EC 1.2.1.16, 1.2.1.24), encoded by 1590_._545_._peg_._2228.
- H2O + 2 ATP + CO2 + NH3 <-> 2 ADP + Phosphate + 3 H+ + Carbamoylphosphate in the cytosol. Carbon-dioxide:ammonia ligase (ADP-forming,carbamate-phosphorylating) (EC 6.3.4.16, 6.3.4.16-), encoded by 1590_._545_._peg_._1818.